AGORA2 Pseudomonas aeruginosa LCT PA102: O-glycan degradation
Organism: Pseudomonas aeruginosa LCT PA102
5 reactions and 2 genes.
Reactions are grouped by the subsystem they have in other AGORA2 strains.

reaction | equation | compartment | EC | gene rule | PMID
GD1b synthase | CMP-N-acetyl-beta-neuraminate(2-) + ganglioside GM1 <=> CMP + GD1b + H+ | cytoplasm | - | W7O_RS0121015 | -
GD2 synthase | N-Acetyl-D-galactosaminyl-1,4-beta-N-acetylneuraminyl-2,3-alpha-D- galactosyl-1,4-beta-D-glucosylceramide + CMP-N-acetyl-beta-neuraminate(2-) <=> CMP + GD2 + H+ | cytoplasm | - | W7O_RS0121015 | -
GQ1 synthase | CMP-N-acetyl-beta-neuraminate(2-) + GT1a <=> CMP + GQ1 + H+ | cytoplasm | - | W7O_RS0121015 | -
GT1b synthase | CMP-N-acetyl-beta-neuraminate(2-) + N-acetylneuraminosyl-D-galactosyl-N-acetyl-D-galactosaminyl-(N-acetylneuraminosyl)-D-galactosyl-D-glucosylceramide dianion <=> CMP + GT1b + H+ | cytoplasm | - | W7O_RS0121015 | -
Sialidase, Cytosol (Neu2) | GT1b + H2O => N-acetylneuraminate + GD1b | cytoplasm | - | WP_003113557.1 | -